Synthesis and degradation of ketone bodies in Koribacter versatilis (strain Ellin345)
Subsystem of Path2Models BMID000000140739, a genome-scale metabolic model of Koribacter versatilis (strain Ellin345). It holds 3 reactions and 5 genes.
The model assigns no subsystems; reactions are grouped by the KEGG pathway of their KEGG reaction, so a group may be only a fragment of its pathway. Arrows are two-way because the pipeline did not curate directions.

reaction | equation | compartment | EC | gene rule | PMID
MNXR3946_i: succinyl-CoA:acetoacetate CoA-transferase | acetoacetate + succinyl-CoA(5-) ⇌ acetoacetyl-CoA(4-) + succinate(2-) | intracellular | 2.8.3.5 | Acid345_1163 or Acid345_1164 | -
MNXR341_i: Acetyl-CoA:acetyl-CoA C-acetyltransferase | CoA + acetoacetyl-CoA(4-) ⇌ 2 acetyl-CoA(4-) | intracellular | 2.3.1.16, 2.3.1.9 | Acid345_3239 | -
MNXR2984_i: (S)-3-hydroxy-3-methylglutaryl-CoA acetoacetate-lyase (acetyl-CoA-forming) | acetoacetate + acetyl-CoA(4-) ⇌ (3S)-3-hydroxy-3-methylglutaryl-CoA(5-) | intracellular | 4.1.3.4 | Acid345_1427 or MetaCyc_GHL8_1439_MONOMER | -